459472.19 (emmamglass/ProbioticsAndWomensHealth): Glycine, serine and threonine metabolism
Organism: Planococcus glaciei
33 reactions and 48 genes.
The model file names no subsystems; reactions are grouped by the subsystem or pathway that their identifiers have in BiGG, VMH, KEGG or MetaCyc, so a group may be only a fragment of its pathway.
The model names genes by KEGG entries, such as pfae:AJGP001_12750. These are probably homologs, not this organism's own genes.

1. Homoserine Dehydrogenase, EC 1.1.1.3
   L-Homoserine + NAD ⇌ NADH + L-Aspartate4-semialdehyde + H+  (cytosol)
   Genes: pfae:AJGP001_12750

2. Homoserine Dehydrogenase, EC 1.1.1.3
   NADP + L-Homoserine ⇌ NADPH + H+ + L-Aspartate4-semialdehyde  (cytosol)
   Genes: pfae:AJGP001_12750

3. Aspartate-Semialdehyde Dehydrogenase, EC 1.2.1.11
   4-Phospho-L-aspartate + NADPH + H+ ⇌ NADP + Phosphate + L-Aspartate4-semialdehyde  (cytosol)
   Genes: pln:Plano_1874 or phc:BBI08_06600 or kci:CKCE_0405

4. L-2,4-diaminobutyrate:2-oxoglutarate 4-aminotransferase, EC 2.6.1.-, 2.6.1.76
   L-Glutamate + L-Aspartate4-semialdehyde ⇌ 2-Oxoglutarate + L-2,4-Diaminobutyrate  (cytosol)
   Genes: cvi:CV_2798

5. Glycine Transaminase, EC 2.6.1.4, 2.6.1.44
   L-Glutamate + Glyoxalate ⇌ 2-Oxoglutarate + Glycine  (cytosol)
   Genes: mets:DK389_04815

6. Rxn0-5234.M.Chlamyexp.L-Allo-Threonine, EC 4.1.2.48, 4.1.2.49, 4.1.2.5
   L-Allothreonine ⇌ Glycine + Acetaldehyde  (cytosol)
   Genes: pgq:FK545_08935 or rti:DC20_09510

7. Threonine Aldolase, EC 4.1.2.5
   L-Threonine ⇌ Glycine + Acetaldehyde  (cytosol)
   Genes: pgq:FK545_08935 or rti:DC20_09510

8. Acetyl-Coa:Glycine C-Acetyltransferase, EC 2.3.1.29
   Acetyl-CoA + Glycine ⇌ L-2-Amino-acetoacetate + CoA  (cytosol)
   Genes: pgq:FK545_03580

9. L-Threonine:NAD+ oxidoreductase, EC 1.1.1.103
   NAD + L-Threonine ⇌ NADH + H+ + L-2-Amino-acetoacetate  (cytosol)
   Genes: kyr:CVV65_09800 or als:DJ013_18015

10. Glycine-Cleavage Complex (Lipoylprotein), Mitochondrial, EC 1.4.4.2
   Glycine + H+ + Lipoylprotein ⇌ CO2 + S-Aminomethyldihydrolipoylprotein  (cytosol)
   Genes: play:DNR44_012855 or pln:Plano_1339

11. S-Aminomethyldihydrolipoylprotein:(6S)-Tetrahydrofolate Aminomethyltransferase (Ammonia-Forming), EC 2.1.2.10
   S-Aminomethyldihydrolipoylprotein + Tetrahydrofolate ⇌ NH3 + 5-10-Methylenetetrahydrofolate + Dihydrolipolprotein  (cytosol)
   Genes: pgq:FK545_16095

12. 5,10-Methylenetetrahydrofolate:glycine hydroxymethyltransferase, EC 2.1.2.1
   L-Serine + Tetrahydrofolate ⇌ H2O + Glycine + 5-10-Methylenetetrahydrofolate  (cytosol)
   Genes: rgl:CS053_14505 or ppla:BBI15_08230

13. Serine--Glyoxylate Aminotransferase, EC 2.6.1.45
   Glyoxalate + L-Serine ⇌ Glycine + Hydroxypyruvate  (cytosol)
   Genes: mets:DK389_04815

14. D-Glycerate Dehydrogenase, EC 1.1.1.79, 1.1.1.81
   Glycerate + NADP ⇌ Hydroxypyruvate + NADPH + H+  (cytosol)
   Genes: pll:I858_009015 or halu:HUG12_08345

15. D-Glycerate Dehydrogenase, EC 1.1.1.26, 1.1.1.29, 1.1.1.81
   NAD + Glycerate ⇌ NADH + H+ + Hydroxypyruvate  (cytosol)
   Genes: pll:I858_009015 or bko:CKF48_21100 or halu:HUG12_08345 or pgq:FK545_03830

16. Serine--Pyruvate Aminotransferase, EC 2.6.1.51
   Pyruvate + L-Serine ⇌ L-Alanine + Hydroxypyruvate  (cytosol)
   Genes: mets:DK389_04815

17. dihydrolipoylprotein:NAD+ oxidoreductase, EC 1.8.1.4
   Dihydrolipolprotein + NAD ⇌ Lipoylprotein + NADH + H+  (cytosol)
   Genes: prt:AUC31_02110 or sure:SporoP32a_14210 or sun:SUN_1210 or pln:Plano_2022 or pln:Plano_1366

18. N2-acetyl-L-2,4-diaminobutanoate amidohydrolase, EC 3.5.1.-, 3.5.1.125
   (2S)-2-acetamido-4-aminobutanoate + H2O ⇌ L-2,4-Diaminobutyrate + Acetate  (cytosol)
   Genes: daa:AKL17_0185

19. Aspartate Kinase, EC 2.7.2.4
   L-Aspartate + ATP ⇌ ADP + 4-Phospho-L-aspartate  (cytosol)
   Genes: pdg:BCM40_09685 or play:DNR44_008215

20. Phosphoglycerate Dehydrogenase, EC 1.1.1.95
   NAD + 3-Phosphoglycerate ⇌ 3-Phosphonooxypyruvate + NADH + H+  (cytosol)
   Genes: pgq:FK545_04385

21. Cystathionine gamma-lyase, EC 4.4.1.1
   Cystathionine + H2O → NH3 + L-Cysteine + 2-Oxobutyrate  (cytosol)
   Genes: phc:BBI08_09600

22. L-Serine Ammonia-Lyase, EC 4.2.1.13, 4.3.1.17, 4.3.1.19
   L-Serine → NH3 + Pyruvate  (cytosol)
   Genes: sob:CSE16_01030 or prt:AUC31_05875 or pdg:BCM40_05600 or pku:AUO94_06075

23. Tryptophan Synthase, EC 4.2.1.20
   L-Serine + Indoleglycerol phosphate ⇌ H2O + L-Tryptophan + Glyceraldehyde3-phosphate  (cytosol)
   Genes: pku:AUO94_14700

24. R09800, EC 3.5.4.44
   Ectoine + H2O ⇌ (2S)-2-acetamido-4-aminobutanoate  (cytosol)
   Genes: htq:FRZ44_08400 or ocn:CUC15_04445 or bon:A361_15545 or pig:EGT29_03410

25. ATP:L-homoserine O-phosphotransferase, EC 2.7.1.39
   ATP + L-Homoserine → O-Phospho-L-homoserine + ADP + H+  (cytosol)
   Genes: ppb:PPUBIRD1_0149 or this:HZT40_22850 or panc:E2636_15050

26. O-Phospho-L-homoserine phospho-lyase (adding water), EC 4.2.3.1, 4.2.99.2
   H2O + O-Phospho-L-homoserine → Phosphate + L-Threonine  (cytosol)
   Genes: play:DNR44_008225

27. L-serine dehydratase, EC 4.3.1.19
   L-Threonine → NH3 + 2-Oxobutyrate  (cytosol)
   Genes: sob:CSE16_01030 or prt:AUC31_05875

28. Cdp-Diacylglycerol:L-Serine 3-Phosphatidyltransferase, EC 2.7.8.8
   L-Serine + CDP-diacylglycerol ⇌ CMP + H+ + ps_BS  (cytosol)
   Genes: pgq:FK545_15700

29. D-Serine Ammonia-Lyase, EC 4.3.1.18
   D-Serine → NH3 + Pyruvate  (cytosol)
   Genes: pana:BBH88_09345

30. Betaine-Aldehyde Dehydrogenase, EC 1.2.1.8
   Betaine aldehyde + H2O + NAD ⇌ BET + NADH + 2 H+  (cytosol)
   Genes: pgq:FK545_11795

31. P-Cumic Alcohol:Nadp+ Oxidoreductase, EC 1.2.1.8
   H2O + NADP + Betaine aldehyde ⇌ NADPH + 2 H+ + BET  (cytosol)
   Genes: pgq:FK545_11795

32. Creatine amidinohydrolase, EC 3.5.3.3
   Creatine + H2O → Urea + Sarcosine  (cytosol)
   Genes: apm:HIMB5_00002710

33. SARCOX-RXN, EC 1.5.3.1
   Sarcosine + H2O + O2 → H2O2 + Glycine + Formaldehyde  (cytosol)
   Genes: psin:CAK95_15800